Transport reactions in Homo sapiens (part 7 of 21)
Subsystem of blankName (saracardoso/Metabolic_Models), a genome-scale metabolic model of Homo sapiens. It holds 4034 reactions and 586 genes.

999. MAR05964
   histidine [extracellular] + leucine [cytosol] -> histidine [cytosol] + leucine [extracellular]
   Genes: SLC7A9 and SLC7A6 and SLC3A1
   Evidence: PMID 14770309, 14770310

1000. MAR05875
   histidine [cytosol] + leucine [extracellular] + Na+ [extracellular] -> histidine [extracellular] + leucine [cytosol] + Na+ [cytosol]
   Genes: SLC7A6
   Evidence: PMID 14770309, 14770310

1001. MAR05965
   histidine [extracellular] + proline [cytosol] -> histidine [cytosol] + proline [extracellular]
   Genes: SLC7A9 and SLC7A6 and SLC3A1
   Evidence: PMID 14770309, 14770310

1002. MAR05880
   histidine [cytosol] + Na+ [extracellular] + proline [extracellular] -> histidine [extracellular] + Na+ [cytosol] + proline [cytosol]
   Genes: SLC7A6
   Evidence: PMID 14770309, 14770310

1003. MAR05967
   histidine [extracellular] + valine [cytosol] -> histidine [cytosol] + valine [extracellular]
   Genes: SLC7A9 and SLC7A6 and SLC3A1
   Evidence: PMID 14770309, 14770310

1004. MAR05890
   histidine [cytosol] + Na+ [extracellular] + valine [extracellular] -> histidine [extracellular] + Na+ [cytosol] + valine [cytosol]
   Genes: SLC7A6
   Evidence: PMID 14770309, 14770310

1005. MAR05968
   histidine [extracellular] + threonine [cytosol] -> histidine [cytosol] + threonine [extracellular]
   Genes: SLC7A9 and SLC7A6 and SLC3A1
   Evidence: PMID 14770309, 14770310

1006. MAR05895
   histidine [cytosol] + Na+ [extracellular] + threonine [extracellular] -> histidine [extracellular] + Na+ [cytosol] + threonine [cytosol]
   Genes: SLC7A6
   Evidence: PMID 14770309, 14770310

1007. MAR05969
   histidine [extracellular] + homoserine [cytosol] -> histidine [cytosol] + homoserine [extracellular]
   Genes: SLC7A9 and SLC7A6 and SLC3A1
   Evidence: PMID 14770309, 14770310

1008. MAR05900
   histidine [cytosol] + homoserine [extracellular] + Na+ [extracellular] -> histidine [extracellular] + homoserine [cytosol] + Na+ [cytosol]
   Genes: SLC7A6
   Evidence: PMID 14770309, 14770310

1009. MAR05970
   histidine [extracellular] + isoleucine [cytosol] -> histidine [cytosol] + isoleucine [extracellular]
   Genes: SLC7A9 and SLC7A6 and SLC3A1
   Evidence: PMID 14770309, 14770310

1010. MAR05905
   histidine [cytosol] + isoleucine [extracellular] + Na+ [extracellular] -> histidine [extracellular] + isoleucine [cytosol] + Na+ [cytosol]
   Genes: SLC7A6
   Evidence: PMID 14770309, 14770310

1011. MAR06384
   H+ [cytosol] + histidine [extracellular] + Na+ [extracellular] -> H+ [extracellular] + histidine [cytosol] + Na+ [cytosol]
   Genes: SLC38A5 or SLC38A2 or SLC6A14
   Evidence: PMID 12845534

1012. MAR06303
   H+ [cytosol] + histidine [cytosol] + lysine [mitochondria] -> H+ [mitochondria] + histidine [mitochondria] + lysine [cytosol]
   Genes: SLC25A2
   Evidence: PMID 14598172 Closed in the default model.

1013. MAR06304
   histidine [mitochondria] + lysine [cytosol] + H+ [inner mitochondria] -> H+ [mitochondria] + histidine [cytosol] + lysine [mitochondria]
   Genes: SLC25A2
   Evidence: PMID 14598172 Closed in the default model.

1014. MAR06313
   H+ [cytosol] + histidine [cytosol] + ornithine [mitochondria] -> H+ [mitochondria] + histidine [mitochondria] + ornithine [cytosol]
   Genes: SLC25A15 or SLC25A2
   Evidence: PMID 14598172 Closed in the default model.

1015. MAR06314
   histidine [mitochondria] + ornithine [cytosol] + H+ [inner mitochondria] -> H+ [mitochondria] + histidine [cytosol] + ornithine [mitochondria]
   Genes: SLC25A15 or SLC25A2
   Evidence: PMID 14598172 Closed in the default model.

1016. MAR06316
   citrulline [mitochondria] + histidine [cytosol] + H+ [inner mitochondria] -> citrulline [cytosol] + H+ [mitochondria] + histidine [mitochondria]
   Genes: SLC25A2
   Evidence: PMID 14598172 Closed in the default model.

1017. MAR06305
   citrulline [cytosol] + H+ [cytosol] + lysine [mitochondria] -> citrulline [mitochondria] + H+ [mitochondria] + lysine [cytosol]
   Genes: SLC25A2
   Evidence: PMID 14598172 Closed in the default model.

1018. MAR06306
   citrulline [mitochondria] + lysine [cytosol] + H+ [inner mitochondria] -> citrulline [cytosol] + H+ [mitochondria] + lysine [mitochondria]
   Genes: SLC25A2
   Evidence: PMID 14598172 Closed in the default model.

1019. MAR06315
   citrulline [cytosol] + histidine [mitochondria] + H+ [inner mitochondria] -> citrulline [mitochondria] + H+ [mitochondria] + histidine [cytosol]
   Genes: SLC25A2
   Evidence: PMID 14598172 Closed in the default model.

1020. MAR06317
   citrulline [mitochondria] + ornithine [cytosol] + H+ [inner mitochondria] -> citrulline [cytosol] + H+ [mitochondria] + ornithine [mitochondria]
   Genes: SLC25A15 or SLC25A2
   Evidence: PMID 14598172 Closed in the default model.

1021. MAR06318
   citrulline [cytosol] + H+ [cytosol] + ornithine [mitochondria] -> citrulline [mitochondria] + H+ [mitochondria] + ornithine [cytosol]
   Genes: SLC25A15 or SLC25A2
   Evidence: PMID 14598172 Closed in the default model.

1022. MAR06327
   citrulline [mitochondria] + H+ [inner mitochondria] -> citrulline [cytosol] + H+ [mitochondria]
   Genes: SLC25A15 or SLC25A2
   Evidence: PMID 14598172, 8132483 Closed in the default model.

1023. Amino Acid-Polyamine-Organocation (Apc) Tcdb:2.A.3.8.15 (MAR02226)
   citrulline [cytosol] + ornithine [extracellular] -> citrulline [extracellular] + ornithine [cytosol]
   Genes: SLC7A9
   Evidence: PMID 14770309, 14770310 Closed in the default model.

1024. MAR05579
   lysine [cytosol] + ornithine [extracellular] <-> lysine [extracellular] + ornithine [cytosol]
   Genes: SLC7A6 or SLC7A5
   Evidence: PMID 14770309, 14770310

1025. MAR05071
   lysine [extracellular] -> lysine [cytosol]
   Genes: SLC7A2 or SLC38A4 or SLC7A1 or SLC7A3
   Evidence: PMID 17466261, 7718542, 10049700, 10072483, 10391915, 10574970, 11004451, 11311135, 11389679, 11557028, 11564694, 11742812, 11827462, 12117417, 12824232, 14574404, 14770310, 7690540, 9751058, 9759917, 12883891, 16288981, 1904693, 4424190, 6432599, 9868191, 15465786, 16082501 Closed in the default model.

1026. MAR05842
   lysine [cytosol] + Na+ [extracellular] + serine [extracellular] -> lysine [extracellular] + Na+ [cytosol] + serine [cytosol]
   Genes: SLC7A6 or SLC3A1 or SLC7A7
   Evidence: PMID 14770309, 14770310 Closed in the default model.

1027. MAR05910
   lysine [extracellular] + serine [cytosol] -> lysine [cytosol] + serine [extracellular]
   Genes: SLC7A9 and SLC7A6 and SLC3A1
   Evidence: PMID 14770309, 14770310

1028. MAR05847
   lysine [cytosol] + methionine [extracellular] + Na+ [extracellular] -> lysine [extracellular] + methionine [cytosol] + Na+ [cytosol]
   Genes: SLC7A6
   Evidence: PMID 14770309, 14770310

1029. MAR05911
   lysine [extracellular] + methionine [cytosol] -> lysine [cytosol] + methionine [extracellular]
   Genes: SLC7A9 and SLC7A6 and SLC3A1
   Evidence: PMID 14770309, 14770310

1030. MAR05852
   lysine [cytosol] + Na+ [extracellular] + tryptophan [extracellular] -> lysine [extracellular] + Na+ [cytosol] + tryptophan [cytosol]
   Genes: SLC7A6
   Evidence: PMID 14770309, 14770310

1031. MAR05912
   lysine [extracellular] + tryptophan [cytosol] -> lysine [cytosol] + tryptophan [extracellular]
   Genes: SLC7A9 and SLC7A6 and SLC3A1
   Evidence: PMID 14770309, 14770310

1032. MAR05857
   lysine [cytosol] + Na+ [extracellular] + phenylalanine [extracellular] -> lysine [extracellular] + Na+ [cytosol] + phenylalanine [cytosol]
   Genes: SLC7A6
   Evidence: PMID 14770309, 14770310

1033. MAR05913
   lysine [extracellular] + phenylalanine [cytosol] -> lysine [cytosol] + phenylalanine [extracellular]
   Genes: SLC7A9 and SLC7A6 and SLC3A1
   Evidence: PMID 14770309, 14770310

1034. MAR05862
   lysine [cytosol] + Na+ [extracellular] + tyrosine [extracellular] -> lysine [extracellular] + Na+ [cytosol] + tyrosine [cytosol]
   Genes: SLC7A6
   Evidence: PMID 14770309, 14770310

1035. MAR05914
   lysine [extracellular] + tyrosine [cytosol] -> lysine [cytosol] + tyrosine [extracellular]
   Genes: SLC7A9 and SLC7A6 and SLC3A1
   Evidence: PMID 14770309, 14770310

1036. MAR05872
   leucine [extracellular] + lysine [cytosol] + Na+ [extracellular] -> leucine [cytosol] + lysine [extracellular] + Na+ [cytosol]
   Genes: SLC7A6
   Evidence: PMID 14770309, 14770310

1037. MAR05085
   leucine [cytosol] -> leucine [extracellular]
   Genes: (SLC7A8 and SLC3A2) or SLC7A2 or SLC7A5 or SLC36A1 or SLC7A1 or SLC43A1 or SLC7A7 or SLC7A3 or SLC43A2
   Evidence: PMID 12930836, 16288981, 911815, 10049700, 10574970, 11389679, 11557028, 11564694, 12824232, 14574404 Closed in the default model.

1038. MAR05315
   leucine [extracellular] + Na+ [extracellular] -> leucine [cytosol] + Na+ [cytosol]
   Genes: SLC7A2 or SLC6A15 or SLC38A1 or SLC38A2 or SLC38A4 or SLC7A1 or SLC7A3 or SLC3A2 or SLC6A19 or SLC6A14
   Evidence: PMID 12930836, 17322374 Closed in the default model.

1039. MAR05505
   leucine [cytosol] + serine [extracellular] <-> leucine [extracellular] + serine [cytosol]
   Genes: SLC7A5
   Evidence: PMID 14770309, 14770310

1040. MAR05516
   leucine [cytosol] + methionine [extracellular] <-> leucine [extracellular] + methionine [cytosol]
   Genes: SLC7A5 and SLC3A2
   Evidence: PMID 14770309, 14770310

1041. MAR05526
   leucine [cytosol] + tryptophan [extracellular] <-> leucine [extracellular] + tryptophan [cytosol]
   Genes: SLC7A5
   Evidence: PMID 14770309, 14770310

1042. MAR05535
   leucine [cytosol] + phenylalanine [extracellular] <-> leucine [extracellular] + phenylalanine [cytosol]
   Genes: SLC7A5 or ABCA1
   Evidence: PMID 14770309, 14770310

1043. MAR05543
   leucine [cytosol] + tyrosine [extracellular] <-> leucine [extracellular] + tyrosine [cytosol]
   Genes: SLC7A5
   Evidence: PMID 14770309, 14770310

1044. MAR05557
   leucine [cytosol] + proline [extracellular] <-> leucine [extracellular] + proline [cytosol]
   Genes: SLC7A5
   Evidence: PMID 14770309, 14770310

1045. MAR05559
   leucine [cytosol] + valine [extracellular] <-> leucine [extracellular] + valine [cytosol]
   Genes: SLC7A5
   Evidence: PMID 14770309, 14770310

1046. MAR05560
   leucine [cytosol] + threonine [extracellular] <-> leucine [extracellular] + threonine [cytosol]
   Genes: SLC7A5
   Evidence: PMID 14770309, 14770310

1047. MAR05561
   homoserine [cytosol] + leucine [extracellular] <-> homoserine [extracellular] + leucine [cytosol]
   Genes: SLC7A5
   Evidence: PMID 14770309, 14770310

1048. MAR05510
   homoserine [cytosol] + serine [extracellular] <-> homoserine [extracellular] + serine [cytosol]
   Genes: SLC7A5
   Evidence: PMID 14770309, 14770310

1049. MAR05521
   homoserine [cytosol] + methionine [extracellular] <-> homoserine [extracellular] + methionine [cytosol]
   Genes: SLC7A5
   Evidence: PMID 14770309, 14770310

1050. MAR05531
   homoserine [cytosol] + tryptophan [extracellular] <-> homoserine [extracellular] + tryptophan [cytosol]
   Genes: SLC7A5 or ABCA1
   Evidence: PMID 14770309, 14770310

1051. MAR05540
   homoserine [cytosol] + phenylalanine [extracellular] <-> homoserine [extracellular] + phenylalanine [cytosol]
   Genes: SLC7A5 or ABCA1
   Evidence: PMID 14770309, 14770310

1052. MAR05548
   homoserine [cytosol] + tyrosine [extracellular] <-> homoserine [extracellular] + tyrosine [cytosol]
   Genes: SLC7A5
   Evidence: PMID 14770309, 14770310

1053. MAR05566
   homoserine [cytosol] + proline [extracellular] <-> homoserine [extracellular] + proline [cytosol]
   Genes: SLC7A5
   Evidence: PMID 14770309, 14770310

1054. MAR05573
   homoserine [cytosol] + valine [extracellular] <-> homoserine [extracellular] + valine [cytosol]
   Genes: SLC7A5
   Evidence: PMID 14770309, 14770310

1055. MAR05575
   homoserine [cytosol] + threonine [extracellular] <-> homoserine [extracellular] + threonine [cytosol]
   Genes: SLC7A5
   Evidence: PMID 14770309, 14770310

1056. MAR05577
   homoserine [cytosol] + isoleucine [extracellular] <-> homoserine [extracellular] + isoleucine [cytosol]
   Genes: SLC7A5
   Evidence: PMID 14770309, 14770310

1057. MAR05800
   homoserine [extracellular] + Na+ [extracellular] + serine [cytosol] -> homoserine [cytosol] + Na+ [cytosol] + serine [extracellular]
   Genes: SLC7A6
   Evidence: PMID 14770309, 14770310

1058. MAR05441
   homoserine [cytosol] -> homoserine [extracellular]
   Genes: SLC43A1
   Evidence: PMID 12930836, 16288981, 911815, 10049700, 10574970, 11389679, 11557028, 11564694, 12824232, 14574404 Closed in the default model.

1059. MAR05801
   homoserine [extracellular] + methionine [cytosol] + Na+ [extracellular] -> homoserine [cytosol] + methionine [extracellular] + Na+ [cytosol]
   Genes: SLC7A6
   Evidence: PMID 14770309, 14770310

1060. MAR05645
   homoserine [cytosol] + Na+ [extracellular] + serine [extracellular] -> homoserine [extracellular] + Na+ [cytosol] + serine [cytosol]
   Genes: SLC7A6 or SLC7A5
   Evidence: PMID 14770309, 14770310

1061. MAR05802
   homoserine [extracellular] + Na+ [extracellular] + tryptophan [cytosol] -> homoserine [cytosol] + Na+ [cytosol] + tryptophan [extracellular]
   Genes: SLC7A6
   Evidence: PMID 14770309, 14770310

1062. MAR05660
   homoserine [cytosol] + methionine [extracellular] + Na+ [extracellular] -> homoserine [extracellular] + methionine [cytosol] + Na+ [cytosol]
   Genes: SLC7A6 or SLC7A5
   Evidence: PMID 14770309, 14770310

1063. MAR05803
   homoserine [extracellular] + Na+ [extracellular] + phenylalanine [cytosol] -> homoserine [cytosol] + Na+ [cytosol] + phenylalanine [extracellular]
   Genes: SLC7A6
   Evidence: PMID 14770309, 14770310

1064. MAR05675
   homoserine [cytosol] + Na+ [extracellular] + tryptophan [extracellular] -> homoserine [extracellular] + Na+ [cytosol] + tryptophan [cytosol]
   Genes: SLC7A6 or SLC7A5
   Evidence: PMID 14770309, 14770310

1065. MAR05804
   homoserine [extracellular] + Na+ [extracellular] + tyrosine [cytosol] -> homoserine [cytosol] + Na+ [cytosol] + tyrosine [extracellular]
   Genes: SLC7A6
   Evidence: PMID 14770309, 14770310

1066. MAR05690
   homoserine [cytosol] + Na+ [extracellular] + phenylalanine [extracellular] -> homoserine [extracellular] + Na+ [cytosol] + phenylalanine [cytosol]
   Genes: SLC7A6
   Evidence: PMID 14770309, 14770310

1067. MAR05806
   homoserine [extracellular] + leucine [cytosol] + Na+ [extracellular] -> homoserine [cytosol] + leucine [extracellular] + Na+ [cytosol]
   Genes: SLC7A6
   Evidence: PMID 14770309, 14770310

1068. MAR05705
   homoserine [cytosol] + Na+ [extracellular] + tyrosine [extracellular] -> homoserine [extracellular] + Na+ [cytosol] + tyrosine [cytosol]
   Genes: SLC7A6
   Evidence: PMID 14770309, 14770310

1069. MAR05807
   homoserine [extracellular] + Na+ [extracellular] + proline [cytosol] -> homoserine [cytosol] + Na+ [cytosol] + proline [extracellular]
   Genes: SLC7A6
   Evidence: PMID 14770309, 14770310

1070. MAR05735
   homoserine [cytosol] + leucine [extracellular] + Na+ [extracellular] -> homoserine [extracellular] + leucine [cytosol] + Na+ [cytosol]
   Genes: SLC7A6
   Evidence: PMID 14770309, 14770310

1071. MAR05809
   homoserine [extracellular] + Na+ [extracellular] + valine [cytosol] -> homoserine [cytosol] + Na+ [cytosol] + valine [extracellular]
   Genes: SLC7A6
   Evidence: PMID 14770309, 14770310

1072. MAR05750
   homoserine [cytosol] + Na+ [extracellular] + proline [extracellular] -> homoserine [extracellular] + Na+ [cytosol] + proline [cytosol]
   Genes: SLC7A6
   Evidence: PMID 14770309, 14770310

1073. MAR05810
   homoserine [extracellular] + Na+ [extracellular] + threonine [cytosol] -> homoserine [cytosol] + Na+ [cytosol] + threonine [extracellular]
   Genes: SLC7A6
   Evidence: PMID 14770309, 14770310

1074. MAR05780
   homoserine [cytosol] + Na+ [extracellular] + valine [extracellular] -> homoserine [extracellular] + Na+ [cytosol] + valine [cytosol]
   Genes: SLC7A6
   Evidence: PMID 14770309, 14770310

1075. MAR05811
   homoserine [extracellular] + isoleucine [cytosol] + Na+ [extracellular] -> homoserine [cytosol] + isoleucine [extracellular] + Na+ [cytosol]
   Genes: SLC7A6
   Evidence: PMID 14770309, 14770310

1076. MAR05795
   homoserine [cytosol] + Na+ [extracellular] + threonine [extracellular] -> homoserine [extracellular] + Na+ [cytosol] + threonine [cytosol]
   Genes: SLC7A6
   Evidence: PMID 14770309, 14770310

1077. MAR05897
   homoserine [extracellular] + lysine [cytosol] + Na+ [extracellular] -> homoserine [cytosol] + lysine [extracellular] + Na+ [cytosol]
   Genes: SLC7A6
   Evidence: PMID 14770309, 14770310

1078. MAR05826
   homoserine [cytosol] + isoleucine [extracellular] + Na+ [extracellular] -> homoserine [extracellular] + isoleucine [cytosol] + Na+ [cytosol]
   Genes: SLC7A6
   Evidence: PMID 14770309, 14770310

1079. MAR05899
   homoserine [extracellular] + Na+ [extracellular] + ornithine [cytosol] -> homoserine [cytosol] + Na+ [cytosol] + ornithine [extracellular]
   Genes: SLC7A6
   Evidence: PMID 14770309, 14770310

1080. MAR05921
   homoserine [cytosol] + lysine [extracellular] -> homoserine [extracellular] + lysine [cytosol]
   Genes: SLC7A9 and SLC7A6 and SLC3A1
   Evidence: PMID 14770309, 14770310

1081. MAR06379
   homoserine [extracellular] + Na+ [extracellular] -> homoserine [cytosol] + Na+ [cytosol]
   Genes: SLC7A2 or SLC7A1 or SLC7A3
   Evidence: PMID 12845534, 10823827, 11452978, 15632147 Closed in the default model.

1082. MAR05953
   homoserine [cytosol] + ornithine [extracellular] -> homoserine [extracellular] + ornithine [cytosol]
   Genes: SLC7A9 and SLC7A6 and SLC3A1
   Evidence: PMID 14770309, 14770310

1083. MAR06383
   H+ [cytosol] + homoserine [extracellular] + Na+ [extracellular] -> H+ [extracellular] + homoserine [cytosol] + Na+ [cytosol]
   Genes: SLC7A2 or SLC7A1 or SLC7A3
   Evidence: PMID 12845534 Closed in the default model.

1084. MAR05844
   Na+ [extracellular] + ornithine [cytosol] + serine [extracellular] -> Na+ [cytosol] + ornithine [extracellular] + serine [cytosol]
   Genes: SLC7A6
   Evidence: PMID 14770309, 14770310

1085. MAR05094
   ornithine [extracellular] -> ornithine [cytosol]
   Genes: SLC7A2 or SLC38A4 or SLC7A1 or SLC7A3
   Evidence: PMID 14770310, 11004451, 15465786, 16082501, 17466261, 7718542, 10049700, 10072483, 10391915, 10574970, 11311135, 11389679, 11557028, 11564694, 11742812, 11827462, 12117417, 12824232, 14574404, 7690540, 9751058, 9759917, 12883891, 16288981, 1904693, 4424190, 6432599, 9868191 Closed in the default model.

1086. MAR05849
   methionine [extracellular] + Na+ [extracellular] + ornithine [cytosol] -> methionine [cytosol] + Na+ [cytosol] + ornithine [extracellular]
   Genes: SLC7A6
   Evidence: PMID 14770309, 14770310

1087. MAR05500
   methionine [cytosol] + serine [extracellular] <-> methionine [extracellular] + serine [cytosol]
   Genes: SLC7A5
   Evidence: PMID 14770309, 14770310

1088. MAR05512
   methionine [cytosol] + tryptophan [extracellular] <-> methionine [extracellular] + tryptophan [cytosol]
   Genes: SLC7A5
   Evidence: PMID 14770309, 14770310

1089. MAR05513
   methionine [cytosol] + phenylalanine [extracellular] <-> methionine [extracellular] + phenylalanine [cytosol]
   Genes: SLC7A5
   Evidence: PMID 14770309, 14770310

1090. MAR05514
   methionine [cytosol] + tyrosine [extracellular] <-> methionine [extracellular] + tyrosine [cytosol]
   Genes: SLC7A5
   Evidence: PMID 14770309, 14770310

1091. MAR05517
   methionine [cytosol] + proline [extracellular] <-> methionine [extracellular] + proline [cytosol]
   Genes: SLC7A5
   Evidence: PMID 14770309, 14770310

1092. MAR05519
   methionine [cytosol] + valine [extracellular] <-> methionine [extracellular] + valine [cytosol]
   Genes: SLC7A5
   Evidence: PMID 14770309, 14770310

1093. MAR05520
   methionine [cytosol] + threonine [extracellular] <-> methionine [extracellular] + threonine [cytosol]
   Genes: SLC7A5
   Evidence: PMID 14770309, 14770310

1094. MAR05522
   isoleucine [cytosol] + methionine [extracellular] <-> isoleucine [extracellular] + methionine [cytosol]
   Genes: SLC7A5
   Evidence: PMID 14770309, 14770310

1095. MAR05511
   isoleucine [cytosol] + serine [extracellular] <-> isoleucine [extracellular] + serine [cytosol]
   Genes: SLC7A5
   Evidence: PMID 14770309, 14770310

1096. MAR05532
   isoleucine [cytosol] + tryptophan [extracellular] <-> isoleucine [extracellular] + tryptophan [cytosol]
   Genes: SLC7A5 or ABCA1
   Evidence: PMID 14770309, 14770310

1097. MAR05541
   isoleucine [cytosol] + phenylalanine [extracellular] <-> isoleucine [extracellular] + phenylalanine [cytosol]
   Genes: SLC7A5 or ABCA1
   Evidence: PMID 14770309, 14770310

1098. MAR05549
   isoleucine [cytosol] + tyrosine [extracellular] <-> isoleucine [extracellular] + tyrosine [cytosol]
   Genes: SLC7A5
   Evidence: PMID 14770309, 14770310

1099. MAR05562
   isoleucine [cytosol] + leucine [extracellular] <-> isoleucine [extracellular] + leucine [cytosol]
   Genes: SLC7A5
   Evidence: PMID 14770309, 14770310

1100. MAR05567
   isoleucine [cytosol] + proline [extracellular] <-> isoleucine [extracellular] + proline [cytosol]
   Genes: SLC7A5
   Evidence: PMID 14770309, 14770310

1101. MAR05574
   isoleucine [cytosol] + valine [extracellular] <-> isoleucine [extracellular] + valine [cytosol]
   Genes: SLC7A5
   Evidence: PMID 14770309, 14770310

1102. MAR05576
   isoleucine [cytosol] + threonine [extracellular] <-> isoleucine [extracellular] + threonine [cytosol]
   Genes: SLC7A5
   Evidence: PMID 14770309, 14770310

1103. MAR05815
   isoleucine [extracellular] + Na+ [extracellular] + serine [cytosol] -> isoleucine [cytosol] + Na+ [cytosol] + serine [extracellular]
   Genes: SLC7A6
   Evidence: PMID 14770309, 14770310

1104. MAR05646
   isoleucine [cytosol] + Na+ [extracellular] + serine [extracellular] -> isoleucine [extracellular] + Na+ [cytosol] + serine [cytosol]
   Genes: SLC7A6 or SLC7A5
   Evidence: PMID 14770309, 14770310

1105. MAR05816
   isoleucine [extracellular] + methionine [cytosol] + Na+ [extracellular] -> isoleucine [cytosol] + methionine [extracellular] + Na+ [cytosol]
   Genes: SLC7A6
   Evidence: PMID 14770309, 14770310

1106. MAR05661
   isoleucine [cytosol] + methionine [extracellular] + Na+ [extracellular] -> isoleucine [extracellular] + methionine [cytosol] + Na+ [cytosol]
   Genes: SLC7A6 or SLC7A5
   Evidence: PMID 14770309, 14770310

1107. MAR05817
   isoleucine [extracellular] + Na+ [extracellular] + tryptophan [cytosol] -> isoleucine [cytosol] + Na+ [cytosol] + tryptophan [extracellular]
   Genes: SLC7A6
   Evidence: PMID 14770309, 14770310

1108. MAR05676
   isoleucine [cytosol] + Na+ [extracellular] + tryptophan [extracellular] -> isoleucine [extracellular] + Na+ [cytosol] + tryptophan [cytosol]
   Genes: SLC7A6 or SLC7A5
   Evidence: PMID 14770309, 14770310

1109. MAR05818
   isoleucine [extracellular] + Na+ [extracellular] + phenylalanine [cytosol] -> isoleucine [cytosol] + Na+ [cytosol] + phenylalanine [extracellular]
   Genes: SLC7A6
   Evidence: PMID 14770309, 14770310

1110. MAR05691
   isoleucine [cytosol] + Na+ [extracellular] + phenylalanine [extracellular] -> isoleucine [extracellular] + Na+ [cytosol] + phenylalanine [cytosol]
   Genes: SLC7A6
   Evidence: PMID 14770309, 14770310

1111. MAR05819
   isoleucine [extracellular] + Na+ [extracellular] + tyrosine [cytosol] -> isoleucine [cytosol] + Na+ [cytosol] + tyrosine [extracellular]
   Genes: SLC7A6
   Evidence: PMID 14770309, 14770310

1112. MAR05706
   isoleucine [cytosol] + Na+ [extracellular] + tyrosine [extracellular] -> isoleucine [extracellular] + Na+ [cytosol] + tyrosine [cytosol]
   Genes: SLC7A6
   Evidence: PMID 14770309, 14770310

1113. MAR05821
   isoleucine [extracellular] + leucine [cytosol] + Na+ [extracellular] -> isoleucine [cytosol] + leucine [extracellular] + Na+ [cytosol]
   Genes: SLC7A6
   Evidence: PMID 14770309, 14770310

1114. MAR05736
   isoleucine [cytosol] + leucine [extracellular] + Na+ [extracellular] -> isoleucine [extracellular] + leucine [cytosol] + Na+ [cytosol]
   Genes: SLC7A6
   Evidence: PMID 14770309, 14770310

1115. MAR05822
   isoleucine [extracellular] + Na+ [extracellular] + proline [cytosol] -> isoleucine [cytosol] + Na+ [cytosol] + proline [extracellular]
   Genes: SLC7A6
   Evidence: PMID 14770309, 14770310

1116. MAR05751
   isoleucine [cytosol] + Na+ [extracellular] + proline [extracellular] -> isoleucine [extracellular] + Na+ [cytosol] + proline [cytosol]
   Genes: SLC7A6
   Evidence: PMID 14770309, 14770310

1117. MAR05824
   isoleucine [extracellular] + Na+ [extracellular] + valine [cytosol] -> isoleucine [cytosol] + Na+ [cytosol] + valine [extracellular]
   Genes: SLC7A6
   Evidence: PMID 14770309, 14770310

1118. MAR05781
   isoleucine [cytosol] + Na+ [extracellular] + valine [extracellular] -> isoleucine [extracellular] + Na+ [cytosol] + valine [cytosol]
   Genes: SLC7A6
   Evidence: PMID 14770309, 14770310

1119. MAR05825
   isoleucine [extracellular] + Na+ [extracellular] + threonine [cytosol] -> isoleucine [cytosol] + Na+ [cytosol] + threonine [extracellular]
   Genes: SLC7A6
   Evidence: PMID 14770309, 14770310

1120. MAR05796
   isoleucine [cytosol] + Na+ [extracellular] + threonine [extracellular] -> isoleucine [extracellular] + Na+ [cytosol] + threonine [cytosol]
   Genes: SLC7A6
   Evidence: PMID 14770309, 14770310

1121. MAR05902
   isoleucine [extracellular] + lysine [cytosol] + Na+ [extracellular] -> isoleucine [cytosol] + lysine [extracellular] + Na+ [cytosol]
   Genes: SLC7A6
   Evidence: PMID 14770309, 14770310

1122. MAR05922
   isoleucine [cytosol] + lysine [extracellular] -> isoleucine [extracellular] + lysine [cytosol]
   Genes: SLC7A9 and SLC7A6 and SLC3A1
   Evidence: PMID 14770309, 14770310

1123. MAR05904
   isoleucine [extracellular] + Na+ [extracellular] + ornithine [cytosol] -> isoleucine [cytosol] + Na+ [cytosol] + ornithine [extracellular]
   Genes: SLC7A6
   Evidence: PMID 14770309, 14770310

1124. MAR05954
   isoleucine [cytosol] + ornithine [extracellular] -> isoleucine [extracellular] + ornithine [cytosol]
   Genes: SLC7A9 and SLC7A6 and SLC3A1
   Evidence: PMID 14770309, 14770310

1125. MAR09594
   chloride [extracellular] + isoleucine [extracellular] + 2 Na+ [extracellular] -> chloride [cytosol] + isoleucine [cytosol] + 2 Na+ [cytosol]
   Genes: SLC6A9 or SLC6A14 Closed in the default model.

1126. MAR05107
   isoleucine [cytosol] + H+ [inner mitochondria] -> H+ [mitochondria] + isoleucine [mitochondria] Closed in the default model.

1127. Transport of Isoleucine, Mitochondrial (MAR01464), EC 1.1.1.42
   isoleucine [cytosol] <-> isoleucine [mitochondria]
   Evidence: PMID 11004451

1128. Iso-Leucine Transport by B0At3 (MAR09891)
   chloride [extracellular] + isoleucine [extracellular] + Na+ [extracellular] -> chloride [cytosol] + isoleucine [cytosol] + Na+ [cytosol]
   Genes: CLTRN and SLC6A18 Closed in the default model.

1129. MAR05854
   Na+ [extracellular] + ornithine [cytosol] + tryptophan [extracellular] -> Na+ [cytosol] + ornithine [extracellular] + tryptophan [cytosol]
   Genes: SLC7A6
   Evidence: PMID 14770309, 14770310

1130. MAR05942
   ornithine [extracellular] + serine [cytosol] -> ornithine [cytosol] + serine [extracellular]
   Genes: SLC7A9 and SLC7A6 and SLC3A1
   Evidence: PMID 14770309, 14770310

1131. MAR05859
   Na+ [extracellular] + ornithine [cytosol] + phenylalanine [extracellular] -> Na+ [cytosol] + ornithine [extracellular] + phenylalanine [cytosol]
   Genes: SLC7A6
   Evidence: PMID 14770309, 14770310

1132. MAR05943
   methionine [cytosol] + ornithine [extracellular] -> methionine [extracellular] + ornithine [cytosol]
   Genes: SLC7A9 and SLC7A6 and SLC3A1
   Evidence: PMID 14770309, 14770310

1133. MAR05650
   methionine [extracellular] + Na+ [extracellular] + serine [cytosol] -> methionine [cytosol] + Na+ [cytosol] + serine [extracellular]
   Genes: SLC7A6 or SLC7A5
   Evidence: PMID 14770309, 14770310

1134. MAR05635
   methionine [cytosol] + Na+ [extracellular] + serine [extracellular] -> methionine [extracellular] + Na+ [cytosol] + serine [cytosol]
   Genes: SLC7A6 or SLC7A5
   Evidence: PMID 14770309, 14770310

1135. MAR05651
   methionine [extracellular] + Na+ [extracellular] + tryptophan [cytosol] -> methionine [cytosol] + Na+ [cytosol] + tryptophan [extracellular]
   Genes: SLC7A6 or SLC7A5
   Evidence: PMID 14770309, 14770310

1136. MAR05666
   methionine [cytosol] + Na+ [extracellular] + tryptophan [extracellular] -> methionine [extracellular] + Na+ [cytosol] + tryptophan [cytosol]
   Genes: SLC7A6 or SLC7A5
   Evidence: PMID 14770309, 14770310

1137. MAR05652
   methionine [extracellular] + Na+ [extracellular] + phenylalanine [cytosol] -> methionine [cytosol] + Na+ [cytosol] + phenylalanine [extracellular]
   Genes: SLC7A6 or SLC7A5
   Evidence: PMID 14770309, 14770310

1138. MAR05681
   methionine [cytosol] + Na+ [extracellular] + phenylalanine [extracellular] -> methionine [extracellular] + Na+ [cytosol] + phenylalanine [cytosol]
   Genes: SLC7A6
   Evidence: PMID 14770309, 14770310

1139. MAR05653
   methionine [extracellular] + Na+ [extracellular] + tyrosine [cytosol] -> methionine [cytosol] + Na+ [cytosol] + tyrosine [extracellular]
   Genes: SLC7A6 or SLC7A5
   Evidence: PMID 14770309, 14770310

1140. MAR05696
   methionine [cytosol] + Na+ [extracellular] + tyrosine [extracellular] -> methionine [extracellular] + Na+ [cytosol] + tyrosine [cytosol]
   Genes: SLC7A6
   Evidence: PMID 14770309, 14770310

1141. MAR05655
   leucine [cytosol] + methionine [extracellular] + Na+ [extracellular] -> leucine [extracellular] + methionine [cytosol] + Na+ [cytosol]
   Genes: SLC7A6 or SLC7A5
   Evidence: PMID 14770309, 14770310

1142. MAR05725
   leucine [extracellular] + Na+ [extracellular] + serine [cytosol] -> leucine [cytosol] + Na+ [cytosol] + serine [extracellular]
   Genes: SLC7A6
   Evidence: PMID 14770309, 14770310

1143. MAR05640
   leucine [cytosol] + Na+ [extracellular] + serine [extracellular] -> leucine [extracellular] + Na+ [cytosol] + serine [cytosol]
   Genes: SLC7A6 or SLC7A5
   Evidence: PMID 14770309, 14770310

1144. MAR05726
   leucine [extracellular] + methionine [cytosol] + Na+ [extracellular] -> leucine [cytosol] + methionine [extracellular] + Na+ [cytosol]
   Genes: SLC7A6
   Evidence: PMID 14770309, 14770310

1145. MAR05670
   leucine [cytosol] + Na+ [extracellular] + tryptophan [extracellular] -> leucine [extracellular] + Na+ [cytosol] + tryptophan [cytosol]
   Genes: SLC7A6 or SLC7A5
   Evidence: PMID 14770309, 14770310

1146. MAR05727
   leucine [extracellular] + Na+ [extracellular] + tryptophan [cytosol] -> leucine [cytosol] + Na+ [cytosol] + tryptophan [extracellular]
   Genes: SLC7A6
   Evidence: PMID 14770309, 14770310

1147. MAR05685
   leucine [cytosol] + Na+ [extracellular] + phenylalanine [extracellular] -> leucine [extracellular] + Na+ [cytosol] + phenylalanine [cytosol]
   Genes: SLC7A6
   Evidence: PMID 14770309, 14770310

1148. MAR05728
   leucine [extracellular] + Na+ [extracellular] + phenylalanine [cytosol] -> leucine [cytosol] + Na+ [cytosol] + phenylalanine [extracellular]
   Genes: SLC7A6
   Evidence: PMID 14770309, 14770310

1149. MAR05700
   leucine [cytosol] + Na+ [extracellular] + tyrosine [extracellular] -> leucine [extracellular] + Na+ [cytosol] + tyrosine [cytosol]
   Genes: SLC7A6
   Evidence: PMID 14770309, 14770310

1150. MAR05729
   leucine [extracellular] + Na+ [extracellular] + tyrosine [cytosol] -> leucine [cytosol] + Na+ [cytosol] + tyrosine [extracellular]
   Genes: SLC7A6
   Evidence: PMID 14770309, 14770310

1151. MAR05746
   leucine [cytosol] + Na+ [extracellular] + proline [extracellular] -> leucine [extracellular] + Na+ [cytosol] + proline [cytosol]
   Genes: SLC7A6
   Evidence: PMID 14770309, 14770310

1152. MAR05731
   leucine [extracellular] + Na+ [extracellular] + proline [cytosol] -> leucine [cytosol] + Na+ [cytosol] + proline [extracellular]
   Genes: SLC7A6
   Evidence: PMID 14770309, 14770310

1153. MAR05776
   leucine [cytosol] + Na+ [extracellular] + valine [extracellular] -> leucine [extracellular] + Na+ [cytosol] + valine [cytosol]
   Genes: SLC7A6
   Evidence: PMID 14770309, 14770310

1154. MAR05733
   leucine [extracellular] + Na+ [extracellular] + valine [cytosol] -> leucine [cytosol] + Na+ [cytosol] + valine [extracellular]
   Genes: SLC7A6
   Evidence: PMID 14770309, 14770310

1155. MAR05791
   leucine [cytosol] + Na+ [extracellular] + threonine [extracellular] -> leucine [extracellular] + Na+ [cytosol] + threonine [cytosol]
   Genes: SLC7A6
   Evidence: PMID 14770309, 14770310

1156. MAR05734
   leucine [extracellular] + Na+ [extracellular] + threonine [cytosol] -> leucine [cytosol] + Na+ [cytosol] + threonine [extracellular]
   Genes: SLC7A6
   Evidence: PMID 14770309, 14770310

1157. MAR05916
   leucine [cytosol] + lysine [extracellular] -> leucine [extracellular] + lysine [cytosol]
   Genes: SLC7A9 and SLC7A6 and SLC3A1
   Evidence: PMID 14770309, 14770310

1158. MAR05874
   leucine [extracellular] + Na+ [extracellular] + ornithine [cytosol] -> leucine [cytosol] + Na+ [cytosol] + ornithine [extracellular]
   Genes: SLC7A6
   Evidence: PMID 14770309, 14770310

1159. MAR05948
   leucine [cytosol] + ornithine [extracellular] -> leucine [extracellular] + ornithine [cytosol]
   Genes: SLC7A9 and SLC7A6 and SLC3A1
   Evidence: PMID 14770309, 14770310

1160. MAR09595
   chloride [extracellular] + leucine [extracellular] + 2 Na+ [extracellular] -> chloride [cytosol] + leucine [cytosol] + 2 Na+ [cytosol]
   Genes: SLC6A9 or SLC6A14 Closed in the default model.

1161. MAR05109
   leucine [cytosol] + H+ [inner mitochondria] -> H+ [mitochondria] + leucine [mitochondria] Closed in the default model.

1162. Transport of L-Leucine, Mitochondrial (MAR01480), EC 1.1.1.28
   leucine [cytosol] <-> leucine [mitochondria]
   Evidence: PMID 11004451

1163. Transport of 3, 4-Dihydroxy-L-Phenylalanine by Lat1 in Association with 4F2Hc, Across the Apical Surface of the Membranes (MAR06859)
   L-dopa [extracellular] + leucine [cytosol] -> L-dopa [cytosol] + leucine [extracellular]
   Genes: SLC7A5 and SLC3A2
   Evidence: PMID 19035290, 12634921, 11901210

1164. MAR08081
   L-dopa [cytosol] -> L-dopa [extracellular]
   Genes: SLC16A10 Closed in the default model.

1165. Leucine Transport by B0At3 (MAR09892)
   chloride [extracellular] + leucine [extracellular] + Na+ [extracellular] -> chloride [cytosol] + leucine [cytosol] + Na+ [cytosol]
   Genes: CLTRN and SLC6A18 Closed in the default model.

1166. Transport of L-Cystine in Exchange of L-Leucine by B0, +At Transporter (MAR06892)
   cystine [extracellular] + leucine [cytosol] -> cystine [cytosol] + leucine [extracellular]
   Genes: SLC7A9 and SLC3A1
   Evidence: PMID 10958334, 19184091, 18195088, 11546643 Closed in the default model.

1167. Transport of 3-O-Methyldopa (MAR10162)
   leucine [cytosol] + 3-O-methyldopa [extracellular] <-> 3-O-methyldopa [cytosol] + leucine [extracellular]
   Evidence: PMID 2095572

1168. Transport of 3-Methoxy-Tyrosine into Mitochondrial (MAR11469)
   3-O-methyldopa [cytosol] -> 3-O-methyldopa [mitochondria] Closed in the default model.

1169. Hydrolysis of Leucylleucine (MAR07149)
   H2O + Leucylleucine <-> 2 leucine  (cytosol)
   Genes: LAP3
   Evidence: PMID 1908238, 1931152

1170. Transport of L-Kynurenine (MAR09403), EC 5.1.3.1
   leucine [cytosol] + kynurenine [extracellular] -> kynurenine [cytosol] + leucine [extracellular]
   Genes: SLC43A1 Closed in the default model.

1171. Transport of L-Kynurenine (MAR09274)
   kynurenine [extracellular] <-> kynurenine [cytosol]
   Genes: SLC43A1 or SLC43A2

1172. Transport of Methyl-Histidine by System L Transport (Lat1) (MAR09974), EC 3.1.1.4
   leucine [cytosol] + 3-Methylhistidine [extracellular] -> leucine [extracellular] + 3-Methylhistidine [cytosol]
   Evidence: PMID 2506342 Closed in the default model.

1173. Transport of Methyl-Histidine by System N Transport (MAR09973), EC 3.1.1.4
   Na+ [cytosol] + 3-Methylhistidine [cytosol] <-> Na+ [extracellular] + 3-Methylhistidine [extracellular]
   Evidence: PMID 2506342

1174. Transport of Methyl-Histidine by System L Transport (Lat2) (MAR09975), EC 3.1.1.4
   phenylalanine [cytosol] + 3-Methylhistidine [extracellular] -> phenylalanine [extracellular] + 3-Methylhistidine [cytosol]
   Evidence: PMID 2506342 Closed in the default model.

1175. MAR05319
   Na+ [extracellular] + phenylalanine [extracellular] -> Na+ [cytosol] + phenylalanine [cytosol]
   Genes: SLC7A2 or SLC38A1 or SLC38A2 or SLC38A4 or SLC7A1 or SLC7A3 or SLC6A19 or SLC6A14 Closed in the default model.

1176. MAR05082
   phenylalanine [cytosol] -> phenylalanine [extracellular]
   Genes: (SLC7A8 and SLC3A2) or SLC7A2 or SLC7A5 or SLC16A10 or SLC36A1 or SLC7A1 or SLC43A1 or SLC7A7 or SLC7A3 or SLC43A2
   Evidence: PMID 12930836, 16288981, 911815, 10049700, 10574970, 11389679, 11557028, 11564694, 12824232, 14574404 Closed in the default model.

1177. MAR05502
   phenylalanine [cytosol] + serine [extracellular] <-> phenylalanine [extracellular] + serine [cytosol]
   Genes: SLC7A5
   Evidence: PMID 14770309, 14770310

1178. MAR05523
   phenylalanine [cytosol] + tryptophan [extracellular] <-> phenylalanine [extracellular] + tryptophan [cytosol]
   Genes: SLC7A5
   Evidence: PMID 14770309, 14770310